One subsystem of AGORA2 Streptococcus agalactiae GB00219, a genome-scale metabolic model of Streptococcus agalactiae GB00219, version 2.01: 5 reactions and 6 genes.

1. L-Glutamate 5-Semialdehyde Dehydratase (Spontaneous)
   L-Glutamate 5-semialdehyde -> 1-Pyrroline-5-carboxylate + Water + proton  (cytosol)

2. Glycine Amidinotransferase, Cytosolic, EC 2.1.4.1
   L-arginine + Glycine <-> guanidinoacetic acid + Ornithine  (cytosol)
   Genes: fsa or SAG0317_RS11420 or SAG0317_RS11790 or SAG0317_RS18395

3. ornithine carbamoyltransferase, EC 2.1.3.3
   Carbamoyl phosphate + Ornithine <-> L-citrulline + proton + hydrogenphosphate  (cytosol)
   Genes: 1154908.3.1110_21.peg or 1154908.3.1173_21.peg

4. Ornithine Decarboxylase, EC 4.1.1.17
   proton + Ornithine -> Carbon dioxide + Putrescine  (cytosol)

5. Spermidine Synthase, EC 2.5.1.16
   S-Adenosylmethioninamine + Putrescine -> 5-Methylthioadenosine + proton + Spermidine  (cytosol)

Subsystem: Urea cycle